Naphthalene degradation in Acinetobacter ursingii NIPH 706
Subsystem of 1217716.3 (emmamglass/ProbioticsAndWomensHealth), a genome-scale metabolic model of Acinetobacter ursingii NIPH 706. It holds 3 reactions and 9 genes.
The model file names no subsystems; reactions are grouped by the subsystem or pathway that their identifiers have in BiGG, VMH, KEGG or MetaCyc, so a group may be only a fragment of its pathway.
Gene identifiers with a prefix, such as aug:URS_0833, appear to be sequence matches in KEGG and can belong to other species.

- (2-Naphthyl)methanol + NAD <=> 2-Naphthaldehyde + NADH + H+ in the cytosol. Alcohol:Nad+ Oxidoreductase (EC 1.1.1.1), encoded by aug:URS_0833 or hya:HY04AAS1_1631 or aug:URS_1906 or nue:C5F50_11450 or aug:URS_2616 or acw:A0J50_18435 or aug:URS_2794 or aug:URS_2646.
- 1-Naphthalenemethanol + NAD <=> 1-Naphthaldehyde + NADH + H+ in the cytosol. 1-Hydroxymethylnaphthalene:Nad+ Oxidoreductase (EC 1.1.1.1), encoded by aug:URS_0833 or hya:HY04AAS1_1631 or aug:URS_1906 or nue:C5F50_11450 or aug:URS_2616 or acw:A0J50_18435 or aug:URS_2794 or aug:URS_2646.
- trans-O-Hydroxybenzylidenepyruvate => 2-Hydroxychromene-2-carboxylate in the cytosol. 2-hydroxy-2H-chromene-2-carboxylate-(3E)-4-(2-hydroxyphenyl)-2-oxobut-3-enoate isomerase (EC 5.3.99.-, 5.99.1.4), encoded by buq:AC233_11015.

Genes: aug:URS_0833, hya:HY04AAS1_1631, aug:URS_1906, nue:C5F50_11450, aug:URS_2616, acw:A0J50_18435, aug:URS_2794, aug:URS_2646, buq:AC233_11015